ArabidopsisCoreModel (emilpaulitz/PCM): glutamate synthesis
Organism: Arabidopsis thaliana
4 reactions and 5 genes.
The model file names no subsystems; reactions are grouped by the subsystem or pathway that their identifiers have in BiGG, VMH, KEGG or MetaCyc, so a group may be only a fragment of its pathway.

reaction | equation | compartment | EC | gene rule | PMID
Glnase_c | H2O + L-Glutamine → L-Glutamate + Ammonia | cytosol | 3.5.1.2 | PDX2 [AT5G60540] | -
Glu dehydrogenase | H2O + NADP+ + L-Glutamate ⇌ NADPH + 2-Oxoglutarate + Ammonia | cytosol | 1.4.1.4 | AT1G51720 | -
Glu dehydrogenase | H+ + NADH + 2-Oxoglutarate + Ammonia → NAD+ + H2O + L-Glutamate | mitochondrion | 1.4.1.3 | GDH1 [AT5G18170] or GDH2 [AT5G07440] or GDH3 [AT3G03910] | -
Glu dehydrogenase | H+ + 2-Oxoglutarate + Ammonia + NADPH ⇌ H2O + NADP+ + L-Glutamate | mitochondrion | 1.4.1.3 | GDH1 [AT5G18170] or GDH2 [AT5G07440] or GDH3 [AT3G03910] | -

Genes: AT1G51720, PDX2, GDH1, GDH2, GDH3